# Biosynthesis of secondary metabolites - Fibrella aestuarina (part 2 of 3)
KEGG pathway fae01110
Organism: Fibrella aestuarina (Prokaryotes > Bacteria > Bacteroidota > Fibrella)
Derived from the reference map by orthology, which does not show that the pathway is active here.

Shikimate pathway, phosphoenolpyruvate + erythrose-4P => chorismate (module M00022, partly present)
2) 2-Dehydro-3-deoxy-D-arabino-heptonate 7-phosphate <=> 3-Dehydroquinate. 2-Dehydro-3-deoxy-D-arabino-heptonate 7-phosphate <=> 3-Dehydroquinate + Orthophosphate (R03083, EC 4.2.3.4). Catalysed by 3-dehydroquinate synthase: FAES_1696, FAES_2014.
3) 3-Dehydroquinate <=> 3-Dehydroshikimate. 3-Dehydroquinate <=> 3-Dehydroshikimate + H2O (R03084, EC 4.2.1.10). Catalysed by 3-dehydroquinate dehydratase II: FAES_3689.
4) 3-Dehydroshikimate <=> Shikimate. Reaction R02413. No gene is listed for this step.
5) Shikimate <=> Shikimate 3-phosphate. ATP + Shikimate <=> ADP + Shikimate 3-phosphate (R02412, EC 2.7.1.71). Catalysed by shikimate kinase: FAES_3615.
6) Shikimate 3-phosphate <=> 5-O-(1-Carboxyvinyl)-3-phosphoshikimate. Phosphoenolpyruvate + Shikimate 3-phosphate <=> Orthophosphate + 5-O-(1-Carboxyvinyl)-3-phosphoshikimate (R03460, EC 2.5.1.19). Catalysed by 3-phosphoshikimate 1-carboxyvinyltransferase: FAES_4790.
7) 5-O-(1-Carboxyvinyl)-3-phosphoshikimate <=> Chorismate. 5-O-(1-Carboxyvinyl)-3-phosphoshikimate <=> Chorismate + Orthophosphate (R01714, EC 4.2.3.5). Catalysed by chorismate synthase: FAES_0634.

Trehalose biosynthesis, D-glucose-1P => trehalose (module M00565, partly present)
1) D-Glucose 1-phosphate <=> ADP-glucose. Reaction R00948. No gene is listed for this step.
2) ADP-glucose <=> Amylose. ADP-glucose + Amylose <=> ADP + Amylose (R02421, EC 2.4.1.21). Catalysed by starch synthase: FAES_5492.
3) Amylose <=> Starch (R02110, EC 2.4.1.18). Catalysed by 1,4-alpha-glucan branching enzyme: FAES_1711.
4) Starch <=> Maltodextrin. Starch + n H2O <=> (n+1) Maltodextrin (R11261, EC 3.2.1.68). Catalysed by isoamylase: FAES_3009.
5) Maltodextrin <=> 1-alpha-D-[(1->4)-alpha-D-Glucosyl](n-1)-alpha-D-glucopyranoside (R01824, EC 5.4.99.15). Catalysed by (1->4)-alpha-D-glucan 1-alpha-D-glucosylmutase: treY (FAES_1156).
6) 1-alpha-D-[(1->4)-alpha-D-Glucosyl](n-1)-alpha-D-glucopyranoside <=> alpha,alpha-Trehalose. 1-alpha-D-[(1->4)-alpha-D-Glucosyl](n-1)-alpha-D-glucopyranoside + H2O <=> alpha,alpha-Trehalose + Maltodextrin (R11256, EC 3.2.1.141). Catalysed by maltooligosyltrehalose trehalohydrolase: treZ (FAES_3497).

Glyoxylate cycle (module M00012, partly present)
1) Acetyl-CoA + Oxaloacetate <=> Citrate. Citrate + CoA <=> Acetyl-CoA + H2O + Oxaloacetate (R00351, EC 2.3.3.1). Catalysed by citrate synthase: FAES_0822.
2) Citrate <=> cis-Aconitate. Citrate <=> cis-Aconitate + H2O (R01325, EC 4.2.1.3). Catalysed by aconitate hydratase A / 2-methylisocitrate dehydratase: FAES_2686.
3) cis-Aconitate <=> Isocitrate. Isocitrate <=> cis-Aconitate + H2O (R01900, EC 4.2.1.3). Catalysed by aconitate hydratase A / 2-methylisocitrate dehydratase: FAES_2686.
4) Isocitrate <=> Glyoxylate. Reaction R00479. No gene is listed for this step.
5) Acetyl-CoA + Glyoxylate => (S)-Malate. Reaction R00472 or R00473 then R10612. No gene is listed for this step.
6) (S)-Malate <=> Oxaloacetate. (S)-Malate + NAD+ <=> Oxaloacetate + NADH + H+ (R00342, EC 1.1.1.37). Catalysed by malate dehydrogenase: FAES_4618.

Ornithine-ammonia cycle (module M00978, partly present)
1) Ammonia <=> L-Glutamine. ATP + L-Glutamate + Ammonia <=> ADP + Orthophosphate + L-Glutamine (R00253, EC 6.3.1.2). Catalysed by glutamine synthetase: FAES_2880, FAES_3764, FAES_3768.
2) L-Glutamine <=> Carbamoyl phosphate. 2 ATP + L-Glutamine + HCO3- + H2O <=> 2 ADP + Orthophosphate + L-Glutamate + Carbamoyl phosphate (R00575, EC 6.3.5.5). Catalysed by carbamoyl-phosphate synthase large subunit: FAES_0628; carbamoyl-phosphate synthase small subunit: FAES_5310.
3) Carbamoyl phosphate <=> L-Citrulline. Reaction R01398. No gene is listed for this step.
4) L-Citrulline <=> N-(L-Arginino)succinate. ATP + L-Citrulline + L-Aspartate <=> AMP + Diphosphate + N-(L-Arginino)succinate (R01954, EC 6.3.4.5). Catalysed by argininosuccinate synthase: FAES_4399.
5) N-(L-Arginino)succinate <=> L-Arginine. N-(L-Arginino)succinate <=> Fumarate + L-Arginine (R01086, EC 4.3.2.1). Catalysed by argininosuccinate lyase: FAES_3479.
6) L-Arginine <=> CO2 + Ammonia. Reaction R13308. No gene is listed for this step.

Phenylalanine biosynthesis, chorismate => phenylpyruvate => phenylalanine (module M00024, partly present)
1) Chorismate <=> Prephenate (R01715, EC 5.4.99.5). Catalysed by chorismate mutase: FAES_2531; chorismate mutase / prephenate dehydratase: FAES_4828.
2) Prephenate <=> Phenylpyruvate. Prephenate <=> Phenylpyruvate + H2O + CO2 (R01373, EC 4.2.1.51). Catalysed by chorismate mutase / prephenate dehydratase: FAES_4828.
3) Phenylpyruvate <=> L-Phenylalanine. L-Phenylalanine + 2-Oxoglutarate <=> Phenylpyruvate + L-Glutamate (R00694, EC 2.6.1.1, 2.6.1.9). Catalysed by aspartate aminotransferase: FAES_0724; histidinol-phosphate aminotransferase: FAES_0073, FAES_3699, FAES_4825.

C10-C20 isoprenoid biosynthesis, bacteria (module M00364, partly present)
1) Dimethylallyl diphosphate + Isopentenyl diphosphate <=> Geranyl diphosphate. Dimethylallyl diphosphate + Isopentenyl diphosphate <=> Diphosphate + Geranyl diphosphate (R01658, EC 2.5.1.1). Catalysed by geranylgeranyl diphosphate synthase, type II: FAES_2195.
2) Geranyl diphosphate + Isopentenyl diphosphate <=> trans,trans-Farnesyl diphosphate. Geranyl diphosphate + Isopentenyl diphosphate <=> Diphosphate + trans,trans-Farnesyl diphosphate (R02003, EC 2.5.1.10). Catalysed by geranylgeranyl diphosphate synthase, type II: FAES_2195.
3) trans,trans-Farnesyl diphosphate + Isopentenyl diphosphate <=> Geranylgeranyl diphosphate. trans,trans-Farnesyl diphosphate + Isopentenyl diphosphate <=> Diphosphate + Geranylgeranyl diphosphate (R02061, EC 2.5.1.29). Catalysed by geranylgeranyl diphosphate synthase, type II: FAES_2195.

Lutein biosynthesis, plants, lycopene => lutein (module M01040, partly present)
1) Lycopene <=> delta-Carotene. Reaction R06963. No gene is listed for this step.
2) delta-Carotene <=> alpha-Carotene (R06962, EC 5.5.1.19). Catalysed by lycopene beta-cyclase: crtY.
3) alpha-Carotene <=> Zeinoxanthin. alpha-Carotene + 2 Reduced ferredoxin + H+ + Oxygen <=> Zeinoxanthin + 2 Oxidized ferredoxin + H2O (R07530, EC 1.14.15.24). Catalysed by beta-carotene 3-hydroxylase: FAES_0647.
4) Zeinoxanthin <=> Lutein. Reaction R07531. No gene is listed for this step.

Further reactions
Delta7-Avenasterol <=> 5-Dehydroavenasterol. Delta7-Avenasterol + 2 Ferrocytochrome b5 + Oxygen + 2 H+ <=> 5-Dehydroavenasterol + 2 Ferricytochrome b5 + 2 H2O (R07486, EC 1.14.19.20). Catalysed by Delta7-sterol 5-desaturase: FAES_3530.
Episterol <=> 5-Dehydroepisterol. Episterol + 2 Ferrocytochrome b5 + Oxygen + 2 H+ <=> 5-Dehydroepisterol + 2 Ferricytochrome b5 + 2 H2O (R07491, EC 1.14.19.20). Catalysed by Delta7-sterol 5-desaturase: FAES_3530.
3-Oxo-OPC8-CoA <=> OPC6-CoA. OPC6-CoA + Acetyl-CoA <=> CoA + 3-Oxo-OPC8-CoA (R07891, EC 2.3.1.16). Catalysed by acetyl-CoA acyltransferase: FAES_0227.
3-Oxo-OPC6-CoA <=> OPC4-CoA. OPC4-CoA + Acetyl-CoA <=> CoA + 3-Oxo-OPC6-CoA (R07895, EC 2.3.1.16). Catalysed by acetyl-CoA acyltransferase: FAES_0227.
3-Oxo-OPC4-CoA <=> (+)-7-Isojasmonic acid CoA. (+)-7-Isojasmonic acid CoA + Acetyl-CoA <=> CoA + 3-Oxo-OPC4-CoA (R07899, EC 2.3.1.16). Catalysed by acetyl-CoA acyltransferase: FAES_0227.
Acetyl-CoA <=> Acetoacetyl-CoA. 2 Acetyl-CoA <=> CoA + Acetoacetyl-CoA (R00238, EC 2.3.1.16, 2.3.1.9). Catalysed by acetyl-CoA C-acetyltransferase: FAES_1605, FAES_3365; acetyl-CoA acyltransferase: FAES_0227.
(S)-3-Hydroxy-3-methylglutaryl-CoA <=> (R)-Mevalonate. (R)-Mevalonate + CoA + 2 NADP+ <=> (S)-3-Hydroxy-3-methylglutaryl-CoA + 2 NADPH + 2 H+ (R02082, EC 1.1.1.34). Catalysed by hydroxymethylglutaryl-CoA reductase (NADPH): hmgA (FAES_4555).
(5S,6S)-6-Amino-5-hydroxycyclohexa-1,3-diene-1-carboxylate <=> (1R,6S)-6-Amino-5-oxocyclohex-2-ene-1-carboxylate (R09707, EC 5.3.3.17). Catalysed by trans-2,3-dihydro-3-hydroxyanthranilate isomerase: phzF (FAES_4899).
2-Phosphoglycolate <=> Glycolate. 2-Phosphoglycolate + H2O <=> Glycolate + Orthophosphate (R01334, EC 3.1.3.18). Catalysed by phosphoglycolate phosphatase: gph (FAES_3760).
Hydrogen peroxide <=> Oxygen. 2 Hydrogen peroxide <=> Oxygen + 2 H2O (R00009, EC 1.11.1.6). Catalysed by catalase: katA (FAES_pFAES01001).
Glycine <=> L-Serine. 5,10-Methylenetetrahydrofolate + Glycine + H2O <=> Tetrahydrofolate + L-Serine (R00945, EC 2.1.2.1). Catalysed by glycine hydroxymethyltransferase: FAES_1241.
Glycine <=> Ammonia. Glycine + Tetrahydrofolate + NAD+ <=> 5,10-Methylenetetrahydrofolate + Ammonia + CO2 + NADH + H+ (R01221, EC 1.4.1.27). Catalysed by glycine cleavage system P protein (glycine dehydrogenase): FAES_5349; dihydrolipoyl dehydrogenase: FAES_1037, FAES_1864; glycine cleavage system T protein (aminomethyltransferase): FAES_0028; glycine cleavage system H protein: FAES_4573.
2-Methoxy-6-all-trans-polyprenyl-1,4-benzoquinol <=> 5-Methoxy-2-methyl-3-(all-trans-polyprenyl)benzene-1,4-diol. S-Adenosyl-L-methionine + 2-Methoxy-6-all-trans-polyprenyl-1,4-benzoquinol <=> S-Adenosyl-L-homocysteine + 5-Methoxy-2-methyl-3-(all-trans-polyprenyl)benzene-1,4-diol (R09737, EC 2.1.1.201). Catalysed by demethylmenaquinone methyltransferase / 2-methoxy-6-polyprenyl-1,4-benzoquinol methylase: FAES_1363.
D-Fructose 6-phosphate <=> D-Mannose 6-phosphate. D-Mannose 6-phosphate <=> D-Fructose 6-phosphate (R00772, EC 5.3.1.8). Catalysed by mannose-6-phosphate isomerase: FAES_3481.
D-Mannose 6-phosphate <=> D-Mannose 1-phosphate (R01818, EC 5.4.2.8). Catalysed by phosphomannomutase: FAES_1389.
D-Mannose 1-phosphate <=> GDP-mannose. GTP + D-Mannose 1-phosphate <=> Diphosphate + GDP-mannose (R00885, EC 2.7.7.13). Catalysed by mannose-1-phosphate guanylyltransferase: FAES_5484.
Anthraniloyl-CoA <=> 2-Methylquinolin-4-ol. Anthraniloyl-CoA + 2 Malonyl-CoA <=> 2-Methylquinolin-4-ol + 3 CO2 + 3 CoA (R12049, EC 2.3.1.-). Catalysed by acyl carrier protein: FAES_0825, FAES_1053.
Indoleglycerol phosphate <=> Indole. Indoleglycerol phosphate <=> Indole + D-Glyceraldehyde 3-phosphate (R02340, EC 4.2.1.20). Catalysed by tryptophan synthase alpha chain: FAES_0478; tryptophan synthase beta chain: FAES_0479.
L-Methionine <=> S-Adenosyl-L-methionine. Orthophosphate + Diphosphate + S-Adenosyl-L-methionine <=> ATP + L-Methionine + H2O (R00177, EC 2.5.1.6). Catalysed by S-adenosylmethionine synthetase: FAES_4441.
L-Serine <=> O-Acetyl-L-serine. L-Serine + Acetyl-CoA <=> O-Acetyl-L-serine + CoA (R00586, EC 2.3.1.30). Catalysed by serine O-acetyltransferase: FAES_4781.
L-Arogenate <=> L-Phenylalanine. L-Arogenate <=> L-Phenylalanine + H2O + CO2 (R00691, EC 4.2.1.51). Catalysed by chorismate mutase / prephenate dehydratase: FAES_4828.
L-Histidine => Hercynine. L-Histidine + 3 S-Adenosyl-L-methionine + H+ <=> Hercynine + 3 S-Adenosyl-L-homocysteine (R01169, EC 2.1.1.44). Catalysed by L-histidine Nalpha-methyltransferase: FAES_2770.
trans,trans-Farnesyl diphosphate <=> di-trans,poly-cis-Undecaprenyl diphosphate. trans,trans-Farnesyl diphosphate + 8 Isopentenyl diphosphate <=> di-trans,poly-cis-Undecaprenyl diphosphate + 8 Diphosphate (R06447, EC 2.5.1.31). Catalysed by undecaprenyl diphosphate synthase: FAES_4596.
trans,trans-Farnesyl diphosphate <=> all-trans-Octaprenyl diphosphate. trans,trans-Farnesyl diphosphate + 5 Isopentenyl diphosphate <=> all-trans-Octaprenyl diphosphate + 5 Diphosphate (R09248, EC 2.5.1.90). Catalysed by octaprenyl-diphosphate synthase: FAES_4484.
Acyl-carrier protein + Malonyl-CoA <=> Malonyl-[acyl-carrier protein]. Malonyl-CoA + Acyl-carrier protein <=> CoA + Malonyl-[acyl-carrier protein] (R01626, EC 2.3.1.39). Catalysed by [acyl-carrier-protein] S-malonyltransferase: FAES_5418.
Acetyl-CoA <=> Malonyl-CoA. ATP + Acetyl-CoA + HCO3- <=> ADP + Orthophosphate + Malonyl-CoA (R00742, EC 6.4.1.2). Catalysed by acetyl-CoA carboxylase, biotin carboxylase subunit: FAES_0951; acetyl-CoA carboxylase carboxyl transferase subunit alpha: FAES_2093; acetyl-CoA carboxylase carboxyl transferase subunit beta: FAES_0906; acetyl-CoA carboxylase biotin carboxyl carrier protein: FAES_0950.
Acetaldehyde <=> Acetate. Acetaldehyde + NAD+ + H2O <=> Acetate + NADH + H+ (R00710, EC 1.2.1.3). Catalysed by aldehyde dehydrogenase (NAD+): alkH (FAES_3829).
Acetate <=> Acetyl-CoA. ATP + Acetate + CoA <=> AMP + Diphosphate + Acetyl-CoA (R00235, EC 6.2.1.1). Catalysed by acetyl-CoA synthetase: FAES_2797.
Propanoyl-CoA + Acetyl-CoA <=> 2-Methylacetoacetyl-CoA. Propanoyl-CoA + Acetyl-CoA <=> CoA + 2-Methylacetoacetyl-CoA (R00927, EC 2.3.1.16). Catalysed by acetyl-CoA acyltransferase: FAES_0227.
cis-beta-D-Glucosyl-2-hydroxycinnamate <=> cis-2-Hydroxycinnamate. cis-beta-D-Glucosyl-2-hydroxycinnamate + H2O <=> cis-2-Hydroxycinnamate + D-Glucose (R04998, EC 3.2.1.21). Catalysed by beta-glucosidase: FAES_0108, FAES_0124; beta-glucosidase: FAES_2127.
Acetaldehyde <=> Acetate. Acetaldehyde + NADP+ + H2O <=> Acetate + NADPH + H+ (R00711, EC 1.2.1.-). Catalysed by aldehyde dehydrogenase: FAES_3117.
Malonyl-CoA <=> Dodecanoyl-[acyl-carrier protein]. Malonyl-CoA + Acetyl-CoA <=> Dodecanoyl-[acyl-carrier protein] (R11671). Catalysed by 3-oxoacyl-[acyl-carrier protein] reductase: FAES_0582, FAES_1907; enoyl-[acyl-carrier protein] reductase I: FAES_1638; [acyl-carrier-protein] S-malonyltransferase: FAES_5418.
L-Aspartate <=> Oxaloacetate. L-Aspartate + 2-Oxoglutarate <=> Oxaloacetate + L-Glutamate (R00355, EC 2.6.1.1). Catalysed by aspartate aminotransferase: FAES_0724.
Oxaloacetate <=> Phosphoenolpyruvate. ATP + Oxaloacetate <=> ADP + Phosphoenolpyruvate + CO2 (R00341, EC 4.1.1.49). Catalysed by phosphoenolpyruvate carboxykinase (ATP): pckA (FAES_5257).
Pyruvate <=> Phosphoenolpyruvate. ATP + Pyruvate <=> ADP + Phosphoenolpyruvate (R00200, EC 2.7.1.40). Catalysed by pyruvate kinase: FAES_0835.
Pyruvate <=> Acetyl-CoA. Pyruvate + CoA + NAD+ <=> Acetyl-CoA + CO2 + NADH + H+ (R00209, EC 1.2.1.104). Catalysed by pyruvate dehydrogenase E1 component subunit alpha: FAES_1145; pyruvate dehydrogenase E1 component subunit beta: FAES_4625; dihydrolipoyl dehydrogenase: FAES_1037, FAES_1864; pyruvate dehydrogenase E2 component (dihydrolipoyllysine-residue acetyltransferase): FAES_2088.
Sinapyl alcohol <=> Syringyl lignin (R03919, EC 1.11.1.21). Catalysed by catalase-peroxidase: FAES_1676.
Dopamine <=> 3,4-Dihydroxyphenylacetaldehyde. Dopamine + H2O + Oxygen <=> 3,4-Dihydroxyphenylacetaldehyde + Ammonia + Hydrogen peroxide (R04300, EC 1.4.3.4). Catalysed by monoamine oxidase: FAES_4802, FAES_5250, aofH (FAES_5356).
L-Tyrosine <=> 3-(4-Hydroxyphenyl)pyruvate. L-Tyrosine + 2-Oxoglutarate <=> 3-(4-Hydroxyphenyl)pyruvate + L-Glutamate (R00734, EC 2.6.1.1, 2.6.1.9). Catalysed by aspartate aminotransferase: FAES_0724; histidinol-phosphate aminotransferase: FAES_0073, FAES_3699, FAES_4825.
Coniferyl alcohol <=> Guaiacyl lignin (R02596, EC 1.11.1.21). Catalysed by catalase-peroxidase: FAES_1676.
4-Coumaryl alcohol <=> p-Hydroxyphenyl lignin (R04007, EC 1.11.1.21). Catalysed by catalase-peroxidase: FAES_1676.
all-trans-Neurosporene <=> beta-Zeacarotene (R04801, EC 5.5.1.19). Catalysed by lycopene beta-cyclase: crtY.
Dimethylallyl diphosphate <=> tRNA containing 6-isopentenyladenosine. Dimethylallyl diphosphate + tRNA adenine <=> Diphosphate + tRNA containing 6-isopentenyladenosine (R01122, EC 2.5.1.75). Catalysed by tRNA dimethylallyltransferase: miaA (FAES_0266), FAES_1387.
Dimethylallyl diphosphate <=> 1-Hydroxy-2-methyl-2-butenyl 4-diphosphate. Dimethylallyl diphosphate + 2 Oxidized ferredoxin + H2O <=> 1-Hydroxy-2-methyl-2-butenyl 4-diphosphate + 2 Reduced ferredoxin + 2 H+ (R08210, EC 1.17.7.4). Catalysed by 4-hydroxy-3-methylbut-2-en-1-yl diphosphate reductase: FAES_0296.
Menaquinone <=> Menaquinol. Menaquinone + H+ + NADH <=> Menaquinol + NAD+ (R02964, EC 1.6.5.2). Catalysed by NAD(P)H dehydrogenase (quinone): FAES_4108; NAD(P)H dehydrogenase (quinone): FAES_1955, FAES_3090.
Phylloquinol <=> Phylloquinone. Phylloquinone + NADH + H+ <=> Phylloquinol + NAD+ (R03816, EC 1.6.5.2). Catalysed by NAD(P)H dehydrogenase (quinone): FAES_4108; NAD(P)H dehydrogenase (quinone): FAES_1955, FAES_3090.
L-Valine <=> 3-Methyl-2-oxobutanoic acid. L-Valine + Pyruvate <=> 3-Methyl-2-oxobutanoic acid + L-Alanine (R01215, EC 2.6.1.66). Catalysed by alanine-synthesizing transaminase: FAES_4365.
2-Oxoglutarate <=> Succinyl-CoA. 2-Oxoglutarate + CoA + NAD+ <=> Succinyl-CoA + CO2 + NADH + H+ (R08549, EC 1.2.1.105). Catalysed by 2-oxoglutarate dehydrogenase E1 component: FAES_1866; dihydrolipoyl dehydrogenase: FAES_1037, FAES_1864; 2-oxoglutarate dehydrogenase E2 component (dihydrolipoamide succinyltransferase): FAES_1865, FAES_2024.
L-Glutamate <=> 2-Oxoglutarate. 2 L-Glutamate + NADP+ <=> L-Glutamine + 2-Oxoglutarate + NADPH + H+ (R00114, EC 1.4.1.13). Catalysed by glutamate synthase (NADPH) large chain: FAES_3350; glutamate synthase (NADPH) small chain: FAES_3351.
L-Glutamate <=> L-Glutamyl 5-phosphate. ATP + L-Glutamate <=> ADP + L-Glutamyl 5-phosphate (R00239, EC 2.7.2.11). Catalysed by glutamate 5-kinase: FAES_1295.
L-Glutamate <=> N-Acetyl-L-glutamate. Acetyl-CoA + L-Glutamate <=> CoA + N-Acetyl-L-glutamate (R00259, EC 2.3.1.1). Catalysed by amino-acid N-acetyltransferase: FAES_5191.
N-Acetyl-L-glutamate <=> N-Acetyl-L-glutamate 5-phosphate. ATP + N-Acetyl-L-glutamate <=> ADP + N-Acetyl-L-glutamate 5-phosphate (R02649, EC 2.7.2.8). Catalysed by acetylglutamate kinase: FAES_2045.
Links L-2,4-Diaminobutanoate and 1,3-Diaminopropane. L-2,4-Diaminobutanoate <=> 1,3-Diaminopropane + CO2 (R07650, EC 4.1.1.86). Catalysed by L-2,4-diaminobutyrate decarboxylase: iscS (FAES_0048).
Uroporphyrinogen I <=> Coproporphyrinogen I. Uroporphyrinogen I <=> Coproporphyrinogen I + 4 CO2 (R04972, EC 4.1.1.37). Catalysed by uroporphyrinogen decarboxylase: FAES_1208.
Protoporphyrin <=> Magnesium protoporphyrin. ATP + Protoporphyrin + Magnesium cation + H2O <=> ADP + Orthophosphate + Magnesium protoporphyrin + 2 H+ (R03877, EC 6.6.1.1). Catalysed by magnesium chelatase subunit I: FAES_0858.
Heme <=> Heme O. Heme + H2O + trans,trans-Farnesyl diphosphate <=> Heme O + Diphosphate (R07411, EC 2.5.1.141). Catalysed by heme o synthase: ctaB (FAES_1077).
Heme O <=> Heme A. Heme O + H2O + 2 Acceptor <=> Heme A + 2 Reduced acceptor (R07412, EC 1.17.99.9). Catalysed by heme a synthase: ctaA (FAES_1076).
3-Phospho-D-glycerate <=> 3-Phospho-D-glyceroyl phosphate. ATP + 3-Phospho-D-glycerate <=> ADP + 3-Phospho-D-glyceroyl phosphate (R01512, EC 2.7.2.3). Catalysed by phosphoglycerate kinase: FAES_0601.
3-Phospho-D-glycerate <=> 3-Phosphonooxypyruvate. 3-Phospho-D-glycerate + NAD+ <=> 3-Phosphonooxypyruvate + NADH + H+ (R01513, EC 1.1.1.95). Catalysed by D-3-phosphoglycerate dehydrogenase / 2-oxoglutarate reductase: FAES_4160, FAES_4819.
L-Serine <=> Pyruvate. L-Serine <=> Pyruvate + Ammonia (R00220, EC 4.3.1.17, 4.3.1.19). Catalysed by L-serine dehydratase: FAES_3578; threonine dehydratase: FAES_4922.
O-Phospho-L-serine <=> 3-Phosphonooxypyruvate. O-Phospho-L-serine + 2-Oxoglutarate <=> 3-Phosphonooxypyruvate + L-Glutamate (R04173, EC 2.6.1.52). Catalysed by phosphoserine aminotransferase: FAES_3688, FAES_4159.
L-Serine <=> L-Cysteine. L-Serine + Hydrogen sulfide <=> L-Cysteine + H2O (R00891, EC 4.2.1.22). Catalysed by cystathionine beta-synthase: FAES_3839.
L-Serine <=> L-Cystathionine. L-Serine + L-Homocysteine <=> L-Cystathionine + H2O (R01290, EC 4.2.1.22). Catalysed by cystathionine beta-synthase: FAES_3839.
L-Cystathionine <=> L-Cysteine. L-Cystathionine + H2O <=> L-Cysteine + Ammonia + 2-Oxobutanoate (R01001, EC 4.4.1.1). Catalysed by cystathionine gamma-lyase: FAES_2845.
L-Homocysteine <=> L-Methionine. 5-Methyltetrahydrofolate + L-Homocysteine <=> Tetrahydrofolate + L-Methionine (R00946, EC 2.1.1.13). Catalysed by 5-methyltetrahydrofolate--homocysteine methyltransferase: FAES_5383.
2-(2'-Methylthio)ethylmalic acid <=> 3-(2'-Methylthio)ethylmalic acid (R08620, EC 4.2.1.170). Catalysed by 3-isopropylmalate/(R)-2-methylmalate dehydratase large subunit: FAES_4909.
2-Oxo-5-methylthiopentanoic acid <=> Homomethionine. 2-Oxo-5-methylthiopentanoic acid + L-Amino acid <=> Homomethionine + 2-Oxo acid (R08622, EC 2.6.1.-). Catalysed by branched-chain amino acid aminotransferase: FAES_1627, FAES_5085.
L-Homocysteine <=> L-Methionine. 5-Methyltetrahydropteroyltri-L-glutamate + L-Homocysteine <=> Tetrahydropteroyltri-L-glutamate + L-Methionine (R04405, EC 2.1.1.14). Catalysed by 5-methyltetrahydropteroyltriglutamate--homocysteine methyltransferase: FAES_1010.
D-Glycerate <=> 2-Phospho-D-glycerate. D-Glycerate + ATP <=> 2-Phospho-D-glycerate + ADP (R08572, EC 2.7.1.165). Catalysed by glycerate 2-kinase: FAES_3335.
2-Phospho-D-glycerate <=> Phosphoenolpyruvate. 2-Phospho-D-glycerate <=> Phosphoenolpyruvate + H2O (R00658, EC 4.2.1.11). Catalysed by enolase 1/2/3: FAES_1210.
2-Phospho-D-glycerate <=> 3-Phospho-D-glycerate (R01518, EC 5.4.2.11, 5.4.2.12). Catalysed by 2,3-bisphosphoglycerate-dependent phosphoglycerate mutase: FAES_0040; 2,3-bisphosphoglycerate-independent phosphoglycerate mutase: FAES_1213.
Ammonia <=> L-Glutamine. L-Glutamine + H2O <=> L-Glutamate + Ammonia (R00256, EC 3.5.1.2, 6.3.5.5). Catalysed by carbamoyl-phosphate synthase large subunit: FAES_0628; carbamoyl-phosphate synthase small subunit: FAES_5310; phosphoribosylformylglycinamidine synthase subunit PurQ / glutaminase: FAES_0352.
L-Proline <=> (S)-1-Pyrroline-5-carboxylate. L-Proline + NAD+ <=> (S)-1-Pyrroline-5-carboxylate + NADH + H+ (R01248, EC 1.5.1.2). Catalysed by pyrroline-5-carboxylate reductase: FAES_0487.
L-Proline <=> (S)-1-Pyrroline-5-carboxylate. L-Proline + NADP+ <=> (S)-1-Pyrroline-5-carboxylate + NADPH + H+ (R01251, EC 1.5.1.2). Catalysed by pyrroline-5-carboxylate reductase: FAES_0487.
L-Proline <=> (S)-1-Pyrroline-5-carboxylate. L-Proline + Quinone <=> (S)-1-Pyrroline-5-carboxylate + Hydroquinone (R01253, EC 1.5.5.2). Catalysed by proline dehydrogenase: FAES_2534.
ATP + Glycerol <=> ADP + sn-Glycerol 3-phosphate (R00847, EC 2.7.1.30). Catalysed by glycerol kinase: FAES_5078.
Links D-Glyceraldehyde and D-Glycerate. D-Glyceraldehyde + NAD+ + H2O <=> D-Glycerate + NADH + H+ (R01752, EC 1.2.1.3). Catalysed by aldehyde dehydrogenase (NAD+): alkH.
CDP-diacylglycerol <=> Phosphatidylserine. CDP-diacylglycerol + L-Serine <=> CMP + Phosphatidylserine (R01800, EC 2.7.8.8). Catalysed by CDP-diacylglycerol---serine O-phosphatidyltransferase: pssA (FAES_3896).
Phosphatidylserine <=> Phosphatidylethanolamine. Phosphatidylserine <=> Phosphatidylethanolamine + CO2 (R02055, EC 4.1.1.65). Catalysed by phosphatidylserine decarboxylase: FAES_1527.
Phosphatidate <=> CDP-diacylglycerol. CTP + Phosphatidate <=> Diphosphate + CDP-diacylglycerol (R01799, EC 2.7.7.41). Catalysed by phosphatidate cytidylyltransferase: FAES_1795.
Phosphatidate <=> 1-Acyl-sn-glycerol 3-phosphate. Phosphatidate + CoA <=> 1-Acyl-sn-glycerol 3-phosphate + Acyl-CoA (R02241, EC 2.3.1.51). Catalysed by 1-acyl-sn-glycerol-3-phosphate acyltransferase: plsC1 (FAES_0240), plsC3 (FAES_2146).
Phosphatidylcholine <=> 1,2-Diacyl-sn-glycerol. Phosphatidylcholine + H2O <=> 1,2-Diacyl-sn-glycerol + Choline phosphate (R01312, EC 3.1.4.3). Catalysed by phospholipase C: plcN (FAES_4673).
1,2-Diacyl-sn-glycerol <=> Phosphatidate. ATP + 1,2-Diacyl-sn-glycerol <=> ADP + Phosphatidate (R02240, EC 2.7.1.107). Catalysed by diacylglycerol kinase (ATP): FAES_1893.
Phosphatidylcholine <=> (9Z,12Z,15Z)-Octadecatrienoic acid. Phosphatidylcholine + H2O <=> 1-Acyl-sn-glycero-3-phosphocholine + (9Z,12Z,15Z)-Octadecatrienoic acid (R07859, EC 3.1.1.4). Catalysed by phospholipase A1/A2: pldA (FAES_2810).
Phosphatidylcholine <=> (9Z,12Z,15Z)-Octadecatrienoic acid. Phosphatidylcholine + H2O <=> 2-Acyl-sn-glycero-3-phosphocholine + (9Z,12Z,15Z)-Octadecatrienoic acid (R07860, EC 3.1.1.32). Catalysed by phospholipase A1/A2: pldA.
Phosphatidylethanolamine <=> 1,2-Diacyl-sn-glycerol. Phosphatidylethanolamine + H2O <=> 1,2-Diacyl-sn-glycerol + Ethanolamine phosphate (R02052, EC 3.1.4.3). Catalysed by phospholipase C: plcN.
ADP <=> ATP. ATP + NDP <=> ADP + Nucleoside triphosphate (R00331, EC 2.7.4.6). Catalysed by nucleoside-diphosphate kinase: FAES_4610.
L-Ornithine <=> L-Glutamate 5-semialdehyde. L-Ornithine + 2-Oxoglutarate <=> L-Glutamate 5-semialdehyde + L-Glutamate (R00667, EC 2.6.1.13). Catalysed by ornithine--oxo-acid transaminase: FAES_1248.
L-Glutamate 5-semialdehyde <=> L-Glutamyl 5-phosphate. L-Glutamate 5-semialdehyde + Orthophosphate + NADP+ <=> L-Glutamyl 5-phosphate + NADPH + H+ (R03313, EC 1.2.1.41). Catalysed by glutamate-5-semialdehyde dehydrogenase: FAES_1018.
N-Acetyl-L-glutamate 5-semialdehyde <=> N-Acetyl-L-glutamate 5-phosphate. N-Acetyl-L-glutamate 5-semialdehyde + Orthophosphate + NADP+ <=> N-Acetyl-L-glutamate 5-phosphate + NADPH + H+ (R03443, EC 1.2.1.38). Catalysed by N-acetyl-gamma-glutamyl-phosphate reductase: FAES_4398.
S-Adenosylmethioninamine + Putrescine <=> Spermidine. S-Adenosylmethioninamine + Putrescine <=> 5'-Methylthioadenosine + Spermidine (R01920, EC 2.5.1.16). Catalysed by spermidine synthase: speE (FAES_5109).
sn-Glycerol 3-phosphate <=> Glycerone phosphate. sn-Glycerol 3-phosphate + NAD+ <=> Glycerone phosphate + NADH + H+ (R00842, EC 1.1.1.94). Catalysed by glycerol-3-phosphate dehydrogenase (NAD(P)+): FAES_0558.
sn-Glycerol 3-phosphate <=> Glycerone phosphate. sn-Glycerol 3-phosphate + NADP+ <=> Glycerone phosphate + NADPH + H+ (R00844, EC 1.1.1.94). Catalysed by glycerol-3-phosphate dehydrogenase (NAD(P)+): FAES_0558.
sn-Glycerol 3-phosphate <=> Glycerone phosphate. sn-Glycerol 3-phosphate + FAD <=> Glycerone phosphate + FADH2 (R00848, EC 1.1.5.3). Catalysed by glycerol-3-phosphate dehydrogenase: glpD (FAES_0648).
sn-Glycerol 3-phosphate <=> 1-Acyl-sn-glycerol 3-phosphate. Acyl phosphate + sn-Glycerol 3-phosphate <=> 1-Acyl-sn-glycerol 3-phosphate + Orthophosphate (R12241, EC 2.3.1.275). Catalysed by acyl phosphate:glycerol-3-phosphate acyltransferase: FAES_0816.
D-Ribulose 5-phosphate <=> D-Xylulose 5-phosphate (R01529, EC 5.1.3.1). Catalysed by ribulose-phosphate 3-epimerase: rpe (FAES_3179).
2-Polyprenyl-6-methoxy-1,4-benzoquinone <=> 2-Polyprenyl-3-methyl-6-methoxy-1,4-benzoquinone. 2-Polyprenyl-6-methoxy-1,4-benzoquinone + S-Adenosyl-L-methionine <=> 2-Polyprenyl-3-methyl-6-methoxy-1,4-benzoquinone + S-Adenosyl-L-homocysteine (R08774). Catalysed by demethylmenaquinone methyltransferase / 2-methoxy-6-polyprenyl-1,4-benzoquinol methylase: FAES_1363.
